Pathway: Ascorbate and aldarate metabolism - Candidate division TM6 bacterium GW2011_GWF2_28_16
KEGG pathway tmg00053
Organism: Candidate division TM6 bacterium GW2011_GWF2_28_16 (Prokaryotes > Bacteria > Bacteria incertae sedis > Bacteria candidate phyla)
Projected from a reference pathway through KEGG orthologs, so not all of it need apply to this organism.
Only part of this genome's gene assignments is listed here.
Class: Metabolism > Carbohydrate metabolism

[UDP-GlcA/GalA biosynthesis, UDP-Glc => UDP-GlcA => UDP-GalA (module M00999, complete in this genome)]
Step 1: UDP-glucose => UDP-glucuronate. UDP-glucose + H2O + 2 NAD+ <=> UDP-glucuronate + 2 NADH + 2 H+ (R00286, EC 1.1.1.22). Catalysed by UDPglucose 6-dehydrogenase: US01_C0001G0478.
Step 2: UDP-glucuronate <=> UDP-D-galacturonate (R01385, EC 5.1.3.6). Catalysed by UDP-glucuronate 4-epimerase: US01_C0001G0507.

[Further reactions]
D-Glucuronate <=> L-Gulonate. L-Gulonate + NADP+ <=> D-Glucuronate + NADPH + H+ (R01481, EC 1.1.1.2). Catalysed by alcohol dehydrogenase (NADP+): US01_C0001G0638.

[Modules complete in this genome]
UDP-GlcA/GalA biosynthesis, UDP-Glc => UDP-GlcA => UDP-GalA (M00999)
